Branched-Chain Amino Acid Biosynthesis in Burkholderia cepacia
Subsystem of Burkholderia_cepacia_R1808_SEED_model (yw595/SEED), a genome-scale metabolic model of Burkholderia cepacia. It holds 13 reactions and 12 genes.

- L-Threonine -> NH3 + 2-Oxobutyrate in the cytosol. L-threonine ammonia-lyase (EC 4.3.1.19), encoded by (peg.2388) or (peg.2439) or (peg.2991) or (peg.4897).
- 2-Oxobutyrate + 2-Hydroxyethyl-ThPP <-> TPP + 2-Aceto-2-hydroxybutanoate in the cytosol. (S)-2-Aceto-2-hydroxybutanoate pyruvate-lyase (carboxylating) (EC 2.2.1.6), encoded by peg.5276 and peg.5277.
- TPP + ALCTT <-> Pyruvate + 2-Hydroxyethyl-ThPP in the cytosol. 2-Acetolactate pyruvate-lyase (carboxylating) (EC 2.2.1.6), encoded by peg.5276 and peg.5277.
- 2-Aceto-2-hydroxybutanoate <-> (R)-3-Hydroxy-3-methyl-2-oxopentanoate in the cytosol. (S)-2-Aceto-2-hydroxybutanoate:NADP+ oxidoreductase (isomerizing) (EC 1.1.1.86), encoded by peg.5275.
- NADP + 2,3-Dihydroxy-3-methylvalerate <-> NADPH + H+ + (R)-3-Hydroxy-3-methyl-2-oxopentanoate in the cytosol. (R)-2,3-Dihydroxy-3-methylpentanoate:NADP+ oxidoreductase (EC 1.1.1.86), encoded by peg.5275.
- NADP + 2,3-Dihydroxy-isovalerate <-> NADPH + H+ + 2-Oxo-3-hydroxyisovalerate in the cytosol. (R)-2,3-Dihydroxy-3-methylbutanoate:NADP+ oxidoreductase (EC 1.1.1.86), encoded by peg.5275.
- ALCTT <-> 2-Oxo-3-hydroxyisovalerate in the cytosol. 2-Acetolactate methylmutase (EC 5.4.99.3), encoded by peg.5275.
- 2,3-Dihydroxy-isovalerate -> H2O + 3-Methyl-2-oxobutanoate in the cytosol. 2,3-Dihydroxy-3-methylbutanoate hydro-lyase (EC 4.2.1.9), encoded by peg.3267.
- H2O + Acetyl-CoA + 3-Methyl-2-oxobutanoate -> CoA + H+ + 2-Isopropylmalate in the cytosol. 3-Carboxy-3-hydroxy-4-methylpentanoate 3-methyl-2-oxobutanoate-lyase (EC 4.1.3.12), encoded by peg.5272.
- 2-Isopropylmalate <-> H2O + 2-Isopropylmaleate in the cytosol. 2-Isopropylmalate hydro-lyase (EC 4.2.1.33), encoded by (peg.1851) or (peg.1852).
- 3-Isopropylmalate <-> H2O + 2-Isopropylmaleate in the cytosol. 3-Isopropylmalate hydro-lyase (EC 4.2.1.33), encoded by peg.1851 and peg.1852.
- 2,3-Dihydroxy-3-methylvalerate -> H2O + 3MOP in the cytosol. (R)-2,3-Dihydroxy-3-methylpentanoate hydro-lyase (EC 4.2.1.9), encoded by peg.3267.
- NAD + 3-Isopropylmalate <-> NADH + H+ + 2-isopropyl-3-oxosuccinate in the cytosol. 3-Isopropylmalate:NAD+ oxidoreductase (EC 1.1.1.85), encoded by peg.1850.

Genes: peg.1851, peg.1852, peg.5272, peg.5275, peg.2388, peg.2439, peg.2991, peg.4897, peg.3267, peg.5276, peg.5277, peg.1850